One subsystem of AGORA2 Escherichia coli E482, a genome-scale metabolic model of Escherichia coli E482, version 2.01: 18 reactions and 15 genes.

1. 1-deoxy-D-xylulose 5-phosphate synthase, EC 4.1.3.37
   Glyceraldehyde 3-phosphate + H+ + Pyruvate → CO2 + 1-deoxy-D-xylulose 5-phosphate  (cytosol)
   Genes: 550687.3.201.peg

2. 1-deoxy-D-xylulose reductoisomerase, reversible, EC 1.1.1.267
   1-deoxy-D-xylulose 5-phosphate + H+ + NADPH ⇌ 2-C-methyl-D-erythritol 4-phosphate + NADP+  (cytosol)
   Genes: ERDG_RS05320 or WP_000811923.1

3. 2-C-methyl-D-erythritol 4-phosphate cytidylyltransferase, EC 2.7.7.60
   2-C-methyl-D-erythritol 4-phosphate + CTP + H+ → 4-(cytidine 5-diphospho)-2-C-methyl-D-erythritol + Diphosphate  (cytosol)
   Genes: ERDG_RS12530 or WP_000246138.1

4. 4-(cytidine 5-diphospho)-2-C-methyl-D-erythritol kinase, EC 2.7.1.148
   4-(cytidine 5-diphospho)-2-C-methyl-D-erythritol + ATP → 2-phospho-4-(cytidine 5-diphospho)-2-C-methyl-D-erythritol + ADP + H+  (cytosol)
   Genes: ERDG_RS17085

5. 2-C-methyl-D-erythritol 2,4-cyclodiphosphate synthase, EC 4.6.1.12
   2-phospho-4-(cytidine 5-diphospho)-2-C-methyl-D-erythritol → 2-C-methyl-D-erythritol 2,4-cyclodiphosphate + CMP  (cytosol)
   Genes: ERDG_RS12525 or WP_001219242.1

6. 2C-methyl-D-erythritol 2,4 cyclodiphosphate dehydratase, EC 1.17.7.1
   2-C-methyl-D-erythritol 2,4-cyclodiphosphate + NADH → 1-hydroxy-2-methyl-2-(E)-butenyl 4-diphosphate + H2O + NAD+  (cytosol)
   Genes: ERDG_RS11580

7. 1-hydroxy-2-methyl-2-(E)-butenyl 4-diphosphate reductase (dmpp), EC 1.17.1.2
   1-hydroxy-2-methyl-2-(E)-butenyl 4-diphosphate + H+ + NADH → Dimethylallyl diphosphate + H2O + NAD+  (cytosol)
   Genes: WP_001166395.1 or ERDG_RS04620

8. 4-hydroxy-3-methylbut-2-enyl diphosphate reductase (NADP), reversible, EC 1.17.1.2
   1-hydroxy-2-methyl-2-(E)-butenyl 4-diphosphate + H+ + NADPH ⇌ Dimethylallyl diphosphate + H2O + NADP+  (cytosol)
   Genes: ERDG_RS04620 or WP_001166395.1

9. dimethylallyl-diphosphate:leachianone-G 2-dimethylallyltransferase
   Dimethylallyl diphosphate + Leachianone G ⇌ Diphosphate + Sophoraflavanone G  (cytosol)
   Genes: ERDG_RS06145

10. dimethylallyl-diphosphate:naringenin 8-dimethylallyltransferase
   Dimethylallyl diphosphate + Naringenin ⇌ Flavaprenin + Diphosphate  (cytosol)
   Genes: ERDG_RS00980

11. 1-hydroxy-2-methyl-2-(E)-butenyl 4-diphosphate reductase (ipdp), EC 1.17.1.2
   1-hydroxy-2-methyl-2-(E)-butenyl 4-diphosphate + H+ + NADH → H2O + Isopentenyl diphosphate + NAD+  (cytosol)
   Genes: WP_001166395.1 or ERDG_RS04620

12. geranylgeranyltranstransferase, EC 2.5.1.81
   2-trans,6-trans,10-trans-geranylgeranyl diphosphate(3-) + Isopentenyl diphosphate → all-trans-Pentaprenyl diphosphate + Diphosphate  (cytosol)
   Genes: ERDG_RS14700

13. trans-pentaprenyltranstransferase, EC 2.5.1.90
   Isopentenyl diphosphate + all-trans-Pentaprenyl diphosphate → all-trans-Hexaprenyl diphosphate + Diphosphate  (cytosol)
   Genes: ERDG_RS14700

14. trans-hexaprenyltranstransferase, EC 2.5.1.30
   all-trans-Hexaprenyl diphosphate + Isopentenyl diphosphate → all-trans-Heptaprenyl diphosphate + Diphosphate  (cytosol)
   Genes: ERDG_RS14700

15. all-trans-Heptaprenyltransferase, EC 2.5.1.90
   all-trans-Heptaprenyl diphosphate + Isopentenyl diphosphate → all-trans-Octaprenyl diphosphate + Diphosphate  (cytosol)
   Genes: ERDG_RS14700

16. prenyl transferase, EC 2.5.1.30
   Farnesyl diphosphate + 4 Isopentenyl diphosphate → all-trans-Heptaprenyl diphosphate + 4 Diphosphate  (cytosol)

17. isopentenyl-diphosphateNAD(P)+ oxidoreductase, EC 1.17.1.2
   1-hydroxy-2-methyl-2-(E)-butenyl 4-diphosphate + H+ + NADPH → H2O + Isopentenyl diphosphate + NADP+  (cytosol)
   Genes: WP_001166395.1 or ERDG_RS04620

18. S-prenyl-L-cysteine:oxygen oxidoreductase
   H2O + O2 + Prenyl-L-cysteine → L-cysteine + Hydrogen peroxide + Prenal  (cytosol)
   Genes: WP_001295196.1

Subsystem: Terpenoid backbone biosynthesis